Reactions with no subsystem in an organism or community that the file does not name (part 39 of 107)
Subsystem of modelKMX_EST (edkerk/pcSecYeastSpecies), a genome-scale metabolic model of an organism or community that the file does not name. It holds 17129 reactions and 738 genes.

reaction | equation | compartment | EC | gene rule | PMID
r_KLMA_20244_subunit_degradation | 486 ATP + 486 H2O + KLMA 20244 subunit -> 486 H+ + 486 ADP + 486 phosphate + 39 L-glycine + 25 L-serine + 8 L-glutamate + 12 L-glutamine + 13 L-aspartate + 34 L-alanine + 10 L-asparagine + 15 L-arginine + 19 L-threonine + 11 L-cysteine + 12 L-tryptophan + 15 L-methionine + 48 L-leucine + 21 L-valine + 20 L-isoleucine + 20 L-lysine + 17 L-proline + 2 L-histidine + 19 L-phenylalanine + 15 L-tyrosine | cytoplasm | - | - | -
r_KLMA_20263_subunit_degradation | 955 ATP + 955 H2O + KLMA 20263 subunit -> 955 H+ + 955 ADP + 955 phosphate + 52 L-glycine + 45 L-serine + 36 L-glutamate + 34 L-glutamine + 48 L-aspartate + 40 L-alanine + 31 L-asparagine + 30 L-arginine + 57 L-threonine + 7 L-cysteine + 8 L-tryptophan + 18 L-methionine + 80 L-leucine + 37 L-valine + 48 L-isoleucine + 54 L-lysine + 26 L-proline + 19 L-histidine + 37 L-phenylalanine + 29 L-tyrosine | cytoplasm | - | - | -
r_KLMA_20272_SP_degradation | 27 ATP + 27 H2O + KLMA 20272 sp -> 27 H+ + 27 ADP + 27 phosphate + 3 L-serine + 2 L-alanine + L-asparagine + L-cysteine + L-tryptophan + L-methionine + 4 L-leucine + 2 L-valine + 2 L-isoleucine + L-lysine + 3 L-phenylalanine | cytoplasm | - | - | -
r_KLMA_20278_subunit_degradation | 457 ATP + 457 H2O + KLMA 20278 subunit -> 457 H+ + 457 ADP + 457 phosphate + 22 L-glycine + 25 L-serine + 28 L-glutamate + 13 L-glutamine + 19 L-aspartate + 38 L-alanine + 11 L-asparagine + 17 L-arginine + 21 L-threonine + L-cysteine + L-tryptophan + 12 L-methionine + 25 L-leucine + 31 L-valine + 22 L-isoleucine + 18 L-lysine + 16 L-proline + 2 L-histidine + 18 L-phenylalanine + 13 L-tyrosine | cytoplasm | - | - | -
r_KLMA_20284_SP_degradation | 27 ATP + 27 H2O + KLMA 20284 sp -> 27 H+ + 27 ADP + 27 phosphate + L-glycine + 3 L-serine + L-glutamine + L-alanine + L-asparagine + 2 L-threonine + L-tryptophan + L-methionine + L-leucine + 4 L-valine + L-histidine + L-phenylalanine + 3 L-tyrosine | cytoplasm | - | - | -
r_KLMA_20319_SP_degradation | 27 ATP + 27 H2O + KLMA 20319 sp -> 27 H+ + 27 ADP + 27 phosphate + L-glycine + 4 L-serine + L-glutamate + L-glutamine + 3 L-aspartate + L-arginine + L-methionine + L-valine + 2 L-isoleucine + 4 L-lysine + L-histidine + L-phenylalanine | cytoplasm | - | - | -
r_KLMA_20351_subunit_degradation | 695 ATP + 695 H2O + KLMA 20351 subunit -> 695 H+ + 695 ADP + 695 phosphate + 25 L-glycine + 34 L-serine + 34 L-glutamate + 15 L-glutamine + 32 L-aspartate + 29 L-alanine + 25 L-asparagine + 27 L-arginine + 24 L-threonine + 5 L-cysteine + 4 L-tryptophan + 11 L-methionine + 61 L-leucine + 27 L-valine + 30 L-isoleucine + 46 L-lysine + 34 L-proline + 20 L-histidine + 22 L-phenylalanine + 31 L-tyrosine | cytoplasm | - | - | -
r_KLMA_20366_SP_degradation | 27 ATP + 27 H2O + KLMA 20366 sp -> 27 H+ + 27 ADP + 27 phosphate + L-glycine + 2 L-serine + 4 L-glutamate + L-glutamine + L-aspartate + L-arginine + L-threonine + 2 L-methionine + 3 L-leucine + 2 L-valine + L-isoleucine + L-histidine + L-phenylalanine | cytoplasm | - | - | -
r_KLMA_20402_SP_degradation | 27 ATP + 27 H2O + KLMA 20402 sp -> 27 H+ + 27 ADP + 27 phosphate + 3 L-serine + 2 L-glutamate + L-glutamine + 4 L-aspartate + L-alanine + L-asparagine + L-arginine + L-methionine + 3 L-leucine + 2 L-valine + L-histidine + L-tyrosine | cytoplasm | - | - | -
r_KLMA_20405_SP_degradation | 27 ATP + 27 H2O + KLMA 20405 sp -> 27 H+ + 27 ADP + 27 phosphate + 2 L-serine + L-aspartate + L-alanine + L-methionine + 5 L-leucine + 2 L-valine + 4 L-isoleucine + L-lysine + L-proline + L-phenylalanine + 2 L-tyrosine | cytoplasm | - | - | -
r_KLMA_20408_subunit_degradation | 1420 ATP + 1420 H2O + KLMA 20408 subunit -> 1420 H+ + 1420 ADP + 1420 phosphate + 46 L-glycine + 59 L-serine + 122 L-glutamate + 42 L-glutamine + 73 L-aspartate + 60 L-alanine + 68 L-asparagine + 62 L-arginine + 50 L-threonine + 9 L-cysteine + 13 L-tryptophan + 17 L-methionine + 110 L-leucine + 51 L-valine + 59 L-isoleucine + 115 L-lysine + 40 L-proline + 19 L-histidine + 46 L-phenylalanine + 33 L-tyrosine | cytoplasm | - | - | -
r_KLMA_20423_SP_degradation | 27 ATP + 27 H2O + KLMA 20423 sp -> 27 H+ + 27 ADP + 27 phosphate + 3 L-serine + L-glutamate + L-asparagine + 2 L-arginine + 4 L-threonine + L-tryptophan + L-methionine + 4 L-leucine + L-isoleucine + 2 L-histidine + L-tyrosine | cytoplasm | - | - | -
r_KLMA_20424_SP_degradation | 27 ATP + 27 H2O + KLMA 20424 sp -> 27 H+ + 27 ADP + 27 phosphate + L-glycine + L-serine + 2 L-glutamate + L-aspartate + 2 L-alanine + L-arginine + L-methionine + 3 L-leucine + 2 L-valine + L-isoleucine + L-lysine + 2 L-proline + 2 L-phenylalanine + L-tyrosine | cytoplasm | - | - | -
r_KLMA_20466_subunit_degradation | 825 ATP + 825 H2O + KLMA 20466 subunit -> 825 H+ + 825 ADP + 825 phosphate + 59 L-glycine + 32 L-serine + 42 L-glutamate + 23 L-glutamine + 38 L-aspartate + 64 L-alanine + 21 L-asparagine + 38 L-arginine + 46 L-threonine + 12 L-cysteine + 7 L-tryptophan + 16 L-methionine + 48 L-leucine + 38 L-valine + 30 L-isoleucine + 30 L-lysine + 25 L-proline + 25 L-histidine + 22 L-phenylalanine + 20 L-tyrosine | cytoplasm | - | - | -
r_KLMA_20468_SP_degradation | 27 ATP + 27 H2O + KLMA 20468 sp -> 27 H+ + 27 ADP + 27 phosphate + 2 L-glycine + L-serine + 4 L-alanine + L-asparagine + L-arginine + L-threonine + L-methionine + L-leucine + L-valine + 2 L-isoleucine + 2 L-lysine + L-proline + 3 L-phenylalanine | cytoplasm | - | - | -
r_KLMA_20471_SP_degradation | 29 ATP + 29 H2O + KLMA 20471 sp -> 29 H+ + 29 ADP + 29 phosphate + 2 L-serine + 4 L-alanine + L-asparagine + L-arginine + L-threonine + L-tryptophan + 4 L-methionine + 5 L-leucine + L-valine + L-isoleucine + L-lysine + L-tyrosine | cytoplasm | - | - | -
r_KLMA_20484_subunit_degradation | 639 ATP + 639 H2O + KLMA 20484 subunit -> 639 H+ + 639 ADP + 639 phosphate + 37 L-glycine + 32 L-serine + 37 L-glutamate + 9 L-glutamine + 25 L-aspartate + 45 L-alanine + 17 L-asparagine + 32 L-arginine + 29 L-threonine + 5 L-cysteine + 3 L-tryptophan + 16 L-methionine + 46 L-leucine + 28 L-valine + 35 L-isoleucine + 30 L-lysine + 20 L-proline + 16 L-histidine + 10 L-phenylalanine + 21 L-tyrosine | cytoplasm | - | - | -
r_KLMA_20485_SP_degradation | 27 ATP + 27 H2O + KLMA 20485 sp -> 27 H+ + 27 ADP + 27 phosphate + 2 L-glycine + 4 L-serine + 2 L-aspartate + 4 L-alanine + 2 L-threonine + 2 L-methionine + L-leucine + L-valine + L-isoleucine + L-histidine + L-phenylalanine | cytoplasm | - | - | -
r_KLMA_20490_SP_degradation | 27 ATP + 27 H2O + KLMA 20490 sp -> 27 H+ + 27 ADP + 27 phosphate + L-glycine + 4 L-serine + 2 L-glutamate + 2 L-aspartate + L-alanine + 4 L-asparagine + L-threonine + L-methionine + L-leucine + L-valine + 2 L-isoleucine + L-proline | cytoplasm | - | - | -
r_KLMA_20551_SP_degradation | 27 ATP + 27 H2O + KLMA 20551 sp -> 27 H+ + 27 ADP + 27 phosphate + 2 L-glycine + 3 L-serine + 2 L-glutamate + 2 L-glutamine + L-threonine + L-methionine + 5 L-leucine + 2 L-valine + L-lysine + 2 L-phenylalanine | cytoplasm | - | - | -
r_KLMA_20559_subunit_degradation | 577 ATP + 577 H2O + KLMA 20559 subunit -> 577 H+ + 577 ADP + 577 phosphate + 25 L-glycine + 29 L-serine + 29 L-glutamate + 23 L-glutamine + 29 L-aspartate + 28 L-alanine + 24 L-asparagine + 25 L-arginine + 25 L-threonine + 7 L-cysteine + 4 L-tryptophan + 11 L-methionine + 41 L-leucine + 26 L-valine + 32 L-isoleucine + 34 L-lysine + 18 L-proline + 7 L-histidine + 10 L-phenylalanine + 18 L-tyrosine | cytoplasm | - | - | -
r_KLMA_20568_subunit_degradation | 413 ATP + 413 H2O + KLMA 20568 subunit -> 413 H+ + 413 ADP + 413 phosphate + 35 L-glycine + 17 L-serine + 19 L-glutamate + 15 L-glutamine + 10 L-aspartate + 35 L-alanine + 7 L-asparagine + 11 L-arginine + 27 L-threonine + L-cysteine + 7 L-methionine + 23 L-leucine + 20 L-valine + 29 L-isoleucine + 20 L-lysine + 19 L-proline + 5 L-histidine + 13 L-phenylalanine + 6 L-tyrosine | cytoplasm | - | - | -
r_KLMA_20575_subunit_degradation | 478 ATP + 478 H2O + KLMA 20575 subunit -> 478 H+ + 478 ADP + 478 phosphate + 28 L-glycine + 31 L-serine + 21 L-glutamate + 11 L-glutamine + 15 L-aspartate + 31 L-alanine + 18 L-asparagine + 14 L-arginine + 27 L-threonine + 3 L-cysteine + L-tryptophan + 5 L-methionine + 35 L-leucine + 34 L-valine + 23 L-isoleucine + 24 L-lysine + 19 L-proline + 7 L-histidine + 13 L-phenylalanine + 9 L-tyrosine | cytoplasm | - | - | -
r_KLMA_20600_SP_degradation | 31 ATP + 31 H2O + KLMA 20600 sp -> 31 H+ + 31 ADP + 31 phosphate + L-glycine + 2 L-serine + 4 L-alanine + L-asparagine + L-arginine + 3 L-cysteine + L-tryptophan + L-methionine + 4 L-leucine + 3 L-isoleucine + L-proline + 2 L-phenylalanine | cytoplasm | - | - | -
r_KLMA_20608_subunit_degradation | 366 ATP + 366 H2O + KLMA 20608 subunit -> 366 H+ + 366 ADP + 366 phosphate + 13 L-glycine + 15 L-serine + 20 L-glutamate + 13 L-glutamine + 11 L-aspartate + 23 L-alanine + 14 L-asparagine + 14 L-arginine + 15 L-threonine + 2 L-cysteine + 4 L-tryptophan + 9 L-methionine + 32 L-leucine + 17 L-valine + 16 L-isoleucine + 18 L-lysine + 16 L-proline + 14 L-histidine + 8 L-phenylalanine + 9 L-tyrosine | cytoplasm | - | - | -
r_KLMA_20612_SP_degradation | 27 ATP + 27 H2O + KLMA 20612 sp -> 27 H+ + 27 ADP + 27 phosphate + L-glutamine + L-arginine + L-threonine + 2 L-tryptophan + L-methionine + 3 L-leucine + L-valine + 7 L-isoleucine + 3 L-lysine + L-phenylalanine | cytoplasm | - | - | -
r_KLMA_20626_SP_degradation | 27 ATP + 27 H2O + KLMA 20626 sp -> 27 H+ + 27 ADP + 27 phosphate + 3 L-glycine + L-serine + 3 L-alanine + L-arginine + L-threonine + L-methionine + L-leucine + 7 L-valine + 2 L-isoleucine + L-proline | cytoplasm | - | - | -
r_KLMA_20644_SP_degradation | 27 ATP + 27 H2O + KLMA 20644 sp -> 27 H+ + 27 ADP + 27 phosphate + 2 L-glycine + 2 L-serine + L-glutamate + L-glutamine + L-aspartate + L-asparagine + 3 L-arginine + L-threonine + L-methionine + 3 L-leucine + L-valine + 2 L-lysine + L-phenylalanine + L-tyrosine | cytoplasm | - | - | -
r_KLMA_20657_SP_degradation | 27 ATP + 27 H2O + KLMA 20657 sp -> 27 H+ + 27 ADP + 27 phosphate + 2 L-serine + 3 L-glutamate + L-glutamine + 2 L-aspartate + L-alanine + 2 L-threonine + L-cysteine + L-methionine + L-leucine + L-valine + L-isoleucine + 4 L-lysine + L-proline | cytoplasm | - | - | -
r_KLMA_20673_subunit_degradation | 651 ATP + 651 H2O + KLMA 20673 subunit -> 651 H+ + 651 ADP + 651 phosphate + 38 L-glycine + 44 L-serine + 32 L-glutamate + 21 L-glutamine + 24 L-aspartate + 47 L-alanine + 25 L-asparagine + 9 L-arginine + 23 L-threonine + 6 L-cysteine + 6 L-tryptophan + 7 L-methionine + 37 L-leucine + 35 L-valine + 36 L-isoleucine + 33 L-lysine + 25 L-proline + 7 L-histidine + 28 L-phenylalanine + 19 L-tyrosine | cytoplasm | - | - | -
r_KLMA_20681_subunit_degradation | 816 ATP + 816 H2O + KLMA 20681 subunit -> 816 H+ + 816 ADP + 816 phosphate + 49 L-glycine + 62 L-serine + 20 L-glutamate + 17 L-glutamine + 28 L-aspartate + 40 L-alanine + 26 L-asparagine + 25 L-arginine + 40 L-threonine + 13 L-cysteine + 3 L-tryptophan + 7 L-methionine + 76 L-leucine + 39 L-valine + 55 L-isoleucine + 19 L-lysine + 43 L-proline + 10 L-histidine + 43 L-phenylalanine + 14 L-tyrosine | cytoplasm | - | - | -
r_KLMA_20687_SP_degradation | 27 ATP + 27 H2O + KLMA 20687 sp -> 27 H+ + 27 ADP + 27 phosphate + L-glycine + L-serine + 2 L-alanine + L-asparagine + L-arginine + L-tryptophan + L-methionine + 5 L-leucine + L-valine + L-isoleucine + L-lysine + L-histidine + 4 L-phenylalanine | cytoplasm | - | - | -
r_KLMA_20691_SP_degradation | 27 ATP + 27 H2O + KLMA 20691 sp -> 27 H+ + 27 ADP + 27 phosphate + 2 L-glycine + 4 L-serine + 3 L-alanine + L-arginine + L-tryptophan + 2 L-methionine + L-leucine + 3 L-valine + L-lysine + 2 L-phenylalanine + L-tyrosine | cytoplasm | - | - | -
r_KLMA_20731_SP_degradation | 27 ATP + 27 H2O + KLMA 20731 sp -> 27 H+ + 27 ADP + 27 phosphate + 3 L-glycine + L-serine + L-glutamate + 4 L-glutamine + 2 L-aspartate + L-methionine + L-leucine + L-isoleucine + L-lysine + 3 L-proline + 2 L-phenylalanine + L-tyrosine | cytoplasm | - | - | -
r_KLMA_20766_SP_degradation | 27 ATP + 27 H2O + KLMA 20766 sp -> 27 H+ + 27 ADP + 27 phosphate + 4 L-glycine + 2 L-serine + L-aspartate + 2 L-asparagine + 6 L-threonine + L-methionine + L-leucine + L-valine + L-isoleucine + L-proline + L-phenylalanine | cytoplasm | - | - | -
r_KLMA_20774_subunit_degradation | 474 ATP + 474 H2O + KLMA 20774 subunit -> 474 H+ + 474 ADP + 474 phosphate + 32 L-glycine + 26 L-serine + 24 L-glutamate + 13 L-glutamine + 22 L-aspartate + 19 L-alanine + 10 L-asparagine + 24 L-arginine + 18 L-threonine + 4 L-cysteine + 5 L-tryptophan + 5 L-methionine + 37 L-leucine + 22 L-valine + 20 L-isoleucine + 23 L-lysine + 19 L-proline + 8 L-histidine + 15 L-phenylalanine + 20 L-tyrosine | cytoplasm | - | - | -
r_KLMA_20779_SP_degradation | 27 ATP + 27 H2O + KLMA 20779 sp -> 27 H+ + 27 ADP + 27 phosphate + 3 L-glycine + L-alanine + L-threonine + 3 L-cysteine + 2 L-methionine + L-leucine + 3 L-valine + L-isoleucine + L-lysine + 4 L-proline + L-tyrosine | cytoplasm | - | - | -
r_KLMA_20795_SP_degradation | 27 ATP + 27 H2O + KLMA 20795 sp -> 27 H+ + 27 ADP + 27 phosphate + 2 L-glycine + 2 L-serine + L-glutamate + 2 L-glutamine + 3 L-alanine + 2 L-methionine + L-leucine + 2 L-valine + 2 L-lysine + L-proline + 2 L-phenylalanine + L-tyrosine | cytoplasm | - | - | -
r_KLMA_20798_SP_degradation | 27 ATP + 27 H2O + KLMA 20798 sp -> 27 H+ + 27 ADP + 27 phosphate + L-glutamine + L-aspartate + L-alanine + 2 L-asparagine + 3 L-arginine + 3 L-threonine + L-methionine + L-leucine + L-valine + L-isoleucine + 3 L-lysine + 2 L-phenylalanine + L-tyrosine | cytoplasm | - | - | -
r_KLMA_20808_subunit_degradation | 1055 ATP + 1055 H2O + KLMA 20808 subunit -> 1055 H+ + 1055 ADP + 1055 phosphate + 35 L-glycine + 72 L-serine + 61 L-glutamate + 38 L-glutamine + 65 L-aspartate + 49 L-alanine + 47 L-asparagine + 35 L-arginine + 40 L-threonine + 6 L-cysteine + 4 L-tryptophan + 15 L-methionine + 100 L-leucine + 50 L-valine + 45 L-isoleucine + 73 L-lysine + 22 L-proline + 7 L-histidine + 31 L-phenylalanine + 18 L-tyrosine | cytoplasm | - | - | -
r_KLMA_20817_subunit_degradation | 731 ATP + 731 H2O + KLMA 20817 subunit -> 731 H+ + 731 ADP + 731 phosphate + 23 L-glycine + 58 L-serine + 29 L-glutamate + 16 L-glutamine + 37 L-aspartate + 9 L-alanine + 35 L-asparagine + 27 L-arginine + 29 L-threonine + 3 L-cysteine + 4 L-tryptophan + 6 L-methionine + 75 L-leucine + 35 L-valine + 49 L-isoleucine + 45 L-lysine + 27 L-proline + 16 L-histidine + 17 L-phenylalanine + 24 L-tyrosine | cytoplasm | - | - | -
r_KLMA_20826_SP_degradation | 27 ATP + 27 H2O + KLMA 20826 sp -> 27 H+ + 27 ADP + 27 phosphate + 2 L-glycine + 4 L-serine + L-alanine + 2 L-arginine + 2 L-threonine + L-methionine + L-leucine + L-isoleucine + 2 L-lysine + L-proline + L-histidine + 2 L-phenylalanine + L-tyrosine | cytoplasm | - | - | -
r_KLMA_20829_SP_degradation | 20 ATP + 20 H2O + KLMA 20829 sp -> 20 H+ + 20 ADP + 20 phosphate + L-glycine + L-glutamine + 2 L-alanine + 2 L-threonine + L-methionine + 4 L-leucine + 2 L-valine + L-isoleucine + L-lysine + L-tyrosine | cytoplasm | - | - | -
r_KLMA_20833_SP_degradation | 27 ATP + 27 H2O + KLMA 20833 sp -> 27 H+ + 27 ADP + 27 phosphate + 2 L-glycine + 7 L-serine + L-glutamine + L-aspartate + 3 L-alanine + L-methionine + 2 L-leucine + L-valine + 2 L-lysine + L-histidine | cytoplasm | - | - | -
r_KLMA_30001_SP_degradation | 27 ATP + 27 H2O + KLMA 30001 sp -> 27 H+ + 27 ADP + 27 phosphate + L-glycine + 5 L-serine + 5 L-glutamate + L-glutamine + 2 L-alanine + 2 L-asparagine + L-methionine + L-leucine + L-valine + L-lysine + L-phenylalanine | cytoplasm | - | - | -
r_KLMA_30013_subunit_degradation | 731 ATP + 731 H2O + KLMA 30013 subunit -> 731 H+ + 731 ADP + 731 phosphate + 36 L-glycine + 34 L-serine + 41 L-glutamate + 21 L-glutamine + 31 L-aspartate + 38 L-alanine + 30 L-asparagine + 24 L-arginine + 30 L-threonine + 4 L-cysteine + 5 L-tryptophan + 14 L-methionine + 62 L-leucine + 35 L-valine + 30 L-isoleucine + 49 L-lysine + 21 L-proline + 13 L-histidine + 26 L-phenylalanine + 20 L-tyrosine | cytoplasm | - | - | -
r_KLMA_30019_SP_degradation | 27 ATP + 27 H2O + KLMA 30019 sp -> 27 H+ + 27 ADP + 27 phosphate + 5 L-glycine + 2 L-serine + L-glutamate + L-glutamine + 4 L-alanine + 2 L-threonine + L-methionine + L-leucine + L-valine + 2 L-isoleucine + L-lysine | cytoplasm | - | - | -
r_KLMA_30028_SP_degradation | 27 ATP + 27 H2O + KLMA 30028 sp -> 27 H+ + 27 ADP + 27 phosphate + L-glycine + 2 L-serine + L-glutamate + 2 L-glutamine + L-aspartate + 2 L-arginine + L-cysteine + L-methionine + 4 L-leucine + 2 L-valine + 3 L-lysine + L-proline | cytoplasm | - | - | -
r_KLMA_30031_SP_degradation | 27 ATP + 27 H2O + KLMA 30031 sp -> 27 H+ + 27 ADP + 27 phosphate + L-glycine + 3 L-alanine + L-asparagine + 2 L-arginine + 2 L-threonine + L-tryptophan + L-methionine + L-leucine + L-valine + 3 L-isoleucine + 3 L-lysine + L-proline + L-phenylalanine | cytoplasm | - | - | -
r_KLMA_30034_SP_degradation | 27 ATP + 27 H2O + KLMA 30034 sp -> 27 H+ + 27 ADP + 27 phosphate + 2 L-serine + 3 L-glutamine + L-aspartate + 2 L-asparagine + L-arginine + L-threonine + 2 L-cysteine + L-tryptophan + 2 L-methionine + 2 L-leucine + L-isoleucine + 3 L-lysine | cytoplasm | - | - | -
r_KLMA_30035_SP_degradation | 27 ATP + 27 H2O + KLMA 30035 sp -> 27 H+ + 27 ADP + 27 phosphate + 4 L-serine + L-glutamate + 2 L-glutamine + 3 L-aspartate + L-alanine + L-cysteine + L-methionine + 2 L-leucine + 2 L-valine + L-isoleucine + L-lysine + L-phenylalanine + L-tyrosine | cytoplasm | - | - | -
r_KLMA_30063_SP_degradation | 27 ATP + 27 H2O + KLMA 30063 sp -> 27 H+ + 27 ADP + 27 phosphate + 2 L-glycine + 3 L-serine + L-glutamate + L-glutamine + 5 L-arginine + 2 L-threonine + L-methionine + L-leucine + 2 L-isoleucine + 2 L-lysine + L-proline | cytoplasm | - | - | -
r_KLMA_30089_subunit_degradation | 562 ATP + 562 H2O + KLMA 30089 subunit -> 562 H+ + 562 ADP + 562 phosphate + 33 L-glycine + 48 L-serine + 17 L-glutamate + 9 L-glutamine + 18 L-aspartate + 16 L-alanine + 30 L-asparagine + 26 L-arginine + 15 L-threonine + 3 L-cysteine + 12 L-tryptophan + 12 L-methionine + 35 L-leucine + 25 L-valine + 23 L-isoleucine + 23 L-lysine + 23 L-proline + 17 L-histidine + 31 L-phenylalanine + 18 L-tyrosine | cytoplasm | - | - | -
r_KLMA_30093_SP_degradation | 27 ATP + 27 H2O + KLMA 30093 sp -> 27 H+ + 27 ADP + 27 phosphate + 2 L-serine + 3 L-glutamate + L-glutamine + 2 L-alanine + L-asparagine + L-threonine + L-methionine + L-valine + 5 L-lysine + L-proline + 2 L-histidine + L-phenylalanine | cytoplasm | - | - | -
r_KLMA_30105_subunit_degradation | 910 ATP + 910 H2O + KLMA 30105 subunit -> 910 H+ + 910 ADP + 910 phosphate + 54 L-glycine + 43 L-serine + 38 L-glutamate + 36 L-glutamine + 33 L-aspartate + 68 L-alanine + 30 L-asparagine + 33 L-arginine + 42 L-threonine + 2 L-cysteine + 7 L-tryptophan + 21 L-methionine + 56 L-leucine + 52 L-valine + 43 L-isoleucine + 43 L-lysine + 45 L-proline + 20 L-histidine + 21 L-phenylalanine + 14 L-tyrosine | cytoplasm | - | - | -
r_KLMA_30107_SP_degradation | 27 ATP + 27 H2O + KLMA 30107 sp -> 27 H+ + 27 ADP + 27 phosphate + L-serine + 3 L-glutamate + 2 L-aspartate + 2 L-alanine + 2 L-threonine + L-methionine + 2 L-leucine + L-valine + 2 L-isoleucine + 2 L-lysine + 2 L-proline + L-tyrosine | cytoplasm | - | - | -
r_KLMA_30148_subunit_degradation | 383 ATP + 383 H2O + KLMA 30148 subunit -> 383 H+ + 383 ADP + 383 phosphate + 12 L-glycine + 28 L-serine + 19 L-glutamate + 15 L-glutamine + 14 L-aspartate + 18 L-alanine + 13 L-asparagine + 18 L-arginine + 15 L-threonine + 4 L-cysteine + L-tryptophan + 5 L-methionine + 36 L-leucine + 25 L-valine + 19 L-isoleucine + 14 L-lysine + 18 L-proline + 10 L-histidine + 7 L-phenylalanine + 5 L-tyrosine | cytoplasm | - | - | -
r_KLMA_30152_SP_degradation | 26 ATP + 26 H2O + KLMA 30152 sp -> 26 H+ + 26 ADP + 26 phosphate + 2 L-glycine + L-glutamine + L-asparagine + L-arginine + L-cysteine + L-methionine + 6 L-leucine + 2 L-valine + L-isoleucine + 3 L-phenylalanine + L-tyrosine | cytoplasm | - | - | -
r_KLMA_30158_SP_degradation | 27 ATP + 27 H2O + KLMA 30158 sp -> 27 H+ + 27 ADP + 27 phosphate + 4 L-serine + 3 L-alanine + L-asparagine + L-methionine + 4 L-leucine + 2 L-valine + 2 L-lysine + L-proline + 2 L-phenylalanine + L-tyrosine | cytoplasm | - | - | -
r_KLMA_30164_SP_degradation | 27 ATP + 27 H2O + KLMA 30164 sp -> 27 H+ + 27 ADP + 27 phosphate + L-glycine + 2 L-serine + 2 L-glutamate + L-glutamine + 2 L-aspartate + 2 L-alanine + 2 L-arginine + L-threonine + L-methionine + L-leucine + L-valine + L-isoleucine + 2 L-lysine + L-histidine + L-phenylalanine | cytoplasm | - | - | -
r_KLMA_30196_subunit_degradation | 752 ATP + 752 H2O + KLMA 30196 subunit -> 752 H+ + 752 ADP + 752 phosphate + 29 L-glycine + 42 L-serine + 35 L-glutamate + 22 L-glutamine + 32 L-aspartate + 34 L-alanine + 41 L-asparagine + 26 L-arginine + 30 L-threonine + 9 L-cysteine + 12 L-tryptophan + 11 L-methionine + 50 L-leucine + 23 L-valine + 48 L-isoleucine + 42 L-lysine + 29 L-proline + 15 L-histidine + 22 L-phenylalanine + 28 L-tyrosine | cytoplasm | - | - | -
r_KLMA_30204_SP_degradation | 27 ATP + 27 H2O + KLMA 30204 sp -> 27 H+ + 27 ADP + 27 phosphate + 3 L-serine + L-glutamate + L-glutamine + 2 L-aspartate + 3 L-alanine + L-asparagine + L-threonine + L-methionine + 2 L-leucine + 3 L-valine + 2 L-lysine + L-proline | cytoplasm | - | - | -
r_KLMA_30221_SP_degradation | 27 ATP + 27 H2O + KLMA 30221 sp -> 27 H+ + 27 ADP + 27 phosphate + 4 L-serine + 2 L-glutamate + L-glutamine + 4 L-arginine + L-methionine + L-leucine + 2 L-valine + L-isoleucine + 2 L-proline + 2 L-phenylalanine + L-tyrosine | cytoplasm | - | - | -
r_KLMA_30224_subunit_degradation | 568 ATP + 568 H2O + KLMA 30224 subunit -> 568 H+ + 568 ADP + 568 phosphate + 21 L-glycine + 53 L-serine + 21 L-glutamate + 26 L-glutamine + 18 L-aspartate + 22 L-alanine + 23 L-asparagine + 23 L-arginine + 26 L-threonine + 2 L-cysteine + 5 L-tryptophan + 11 L-methionine + 43 L-leucine + 25 L-valine + 21 L-isoleucine + 35 L-lysine + 25 L-proline + 11 L-histidine + 17 L-phenylalanine + 10 L-tyrosine | cytoplasm | - | - | -
r_KLMA_30233_SP_degradation | 27 ATP + 27 H2O + KLMA 30233 sp -> 27 H+ + 27 ADP + 27 phosphate + L-glycine + 5 L-serine + L-glutamate + L-glutamine + 2 L-aspartate + 2 L-asparagine + 3 L-arginine + L-methionine + 2 L-leucine + 2 L-valine + L-lysine | cytoplasm | - | - | -
r_KLMA_30234_SP_degradation | 27 ATP + 27 H2O + KLMA 30234 sp -> 27 H+ + 27 ADP + 27 phosphate + 2 L-glycine + 4 L-serine + L-glutamate + 3 L-aspartate + 2 L-alanine + 3 L-threonine + L-methionine + L-leucine + 2 L-isoleucine + 2 L-proline | cytoplasm | - | - | -
r_KLMA_30243_subunit_degradation | 375 ATP + 375 H2O + KLMA 30243 subunit -> 375 H+ + 375 ADP + 375 phosphate + 20 L-glycine + 15 L-serine + 20 L-glutamate + 6 L-glutamine + 17 L-aspartate + 18 L-alanine + 20 L-asparagine + 16 L-arginine + 27 L-threonine + 5 L-cysteine + 4 L-tryptophan + 8 L-methionine + 26 L-leucine + 17 L-valine + 16 L-isoleucine + 19 L-lysine + 6 L-proline + 11 L-histidine + 9 L-phenylalanine + 10 L-tyrosine | cytoplasm | - | - | -
r_KLMA_30247_SP_degradation | 27 ATP + 27 H2O + KLMA 30247 sp -> 27 H+ + 27 ADP + 27 phosphate + L-glycine + L-serine + 3 L-aspartate + 4 L-alanine + L-asparagine + L-methionine + 2 L-leucine + L-isoleucine + 2 L-lysine + L-proline + L-histidine + L-phenylalanine + 2 L-tyrosine | cytoplasm | - | - | -
r_KLMA_30267_SP_degradation | 27 ATP + 27 H2O + KLMA 30267 sp -> 27 H+ + 27 ADP + 27 phosphate + L-glycine + 2 L-serine + 2 L-glutamine + 5 L-alanine + L-arginine + L-threonine + L-methionine + 2 L-valine + 3 L-lysine + 2 L-phenylalanine + L-tyrosine | cytoplasm | - | - | -
r_KLMA_30269_SP_degradation | 27 ATP + 27 H2O + KLMA 30269 sp -> 27 H+ + 27 ADP + 27 phosphate + 2 L-glycine + 5 L-serine + L-glutamine + L-aspartate + 3 L-alanine + L-arginine + L-methionine + 3 L-valine + 3 L-lysine + L-histidine | cytoplasm | - | - | -
r_KLMA_30274_SP_degradation | 27 ATP + 27 H2O + KLMA 30274 sp -> 27 H+ + 27 ADP + 27 phosphate + L-serine + 2 L-arginine + L-cysteine + L-methionine + 6 L-leucine + 2 L-valine + 2 L-isoleucine + L-histidine + 2 L-phenylalanine + 3 L-tyrosine | cytoplasm | - | - | -
r_KLMA_30276_SP_degradation | 27 ATP + 27 H2O + KLMA 30276 sp -> 27 H+ + 27 ADP + 27 phosphate + 2 L-glycine + L-serine + 3 L-glutamate + L-glutamine + 2 L-aspartate + L-asparagine + L-methionine + 2 L-leucine + L-valine + 2 L-lysine + 2 L-proline + 3 L-histidine | cytoplasm | - | - | -
r_KLMA_30281_SP_degradation | 27 ATP + 27 H2O + KLMA 30281 sp -> 27 H+ + 27 ADP + 27 phosphate + L-glycine + L-serine + 2 L-alanine + 2 L-asparagine + 2 L-arginine + L-threonine + 2 L-methionine + 3 L-leucine + 2 L-valine + 2 L-isoleucine + L-histidine + L-phenylalanine + L-tyrosine | cytoplasm | - | - | -
r_KLMA_30292_subunit_degradation | 295 ATP + 295 H2O + KLMA 30292 subunit -> 295 H+ + 295 ADP + 295 phosphate + 17 L-glycine + 21 L-serine + 14 L-glutamate + 9 L-glutamine + 14 L-aspartate + 9 L-alanine + 5 L-asparagine + 10 L-arginine + 11 L-threonine + L-cysteine + 2 L-tryptophan + 3 L-methionine + 32 L-leucine + 14 L-valine + 16 L-isoleucine + 19 L-lysine + 15 L-proline + 4 L-histidine + 4 L-phenylalanine + 8 L-tyrosine | cytoplasm | - | - | -
r_KLMA_30300_subunit_degradation | 2034 ATP + 2034 H2O + KLMA 30300 subunit -> 2034 H+ + 2034 ADP + 2034 phosphate + 99 L-glycine + 132 L-serine + 151 L-glutamate + 52 L-glutamine + 112 L-aspartate + 89 L-alanine + 87 L-asparagine + 103 L-arginine + 74 L-threonine + 5 L-cysteine + 19 L-tryptophan + 34 L-methionine + 134 L-leucine + 74 L-valine + 72 L-isoleucine + 138 L-lysine + 58 L-proline + 35 L-histidine + 55 L-phenylalanine + 43 L-tyrosine | cytoplasm | - | - | -
r_KLMA_30302_SP_degradation | 27 ATP + 27 H2O + KLMA 30302 sp -> 27 H+ + 27 ADP + 27 phosphate + L-glycine + L-serine + 3 L-glutamate + L-glutamine + L-aspartate + 2 L-alanine + 2 L-asparagine + 3 L-arginine + 2 L-methionine + L-valine + 2 L-isoleucine + L-lysine + L-histidine | cytoplasm | - | - | -
r_KLMA_30305_SP_degradation | 27 ATP + 27 H2O + KLMA 30305 sp -> 27 H+ + 27 ADP + 27 phosphate + 4 L-glycine + L-glutamate + L-glutamine + 4 L-alanine + L-methionine + 2 L-leucine + 4 L-valine + L-isoleucine + 2 L-proline + L-tyrosine | cytoplasm | - | - | -
r_KLMA_30312_subunit_degradation | 1014 ATP + 1014 H2O + KLMA 30312 subunit -> 1014 H+ + 1014 ADP + 1014 phosphate + 73 L-glycine + 41 L-serine + 43 L-glutamate + 21 L-glutamine + 48 L-aspartate + 69 L-alanine + 44 L-asparagine + 30 L-arginine + 53 L-threonine + 7 L-cysteine + 10 L-tryptophan + 16 L-methionine + 63 L-leucine + 46 L-valine + 49 L-isoleucine + 58 L-lysine + 40 L-proline + 17 L-histidine + 32 L-phenylalanine + 21 L-tyrosine | cytoplasm | - | - | -
r_KLMA_30325_subunit_degradation | 599 ATP + 599 H2O + KLMA 30325 subunit -> 599 H+ + 599 ADP + 599 phosphate + 26 L-glycine + 36 L-serine + 20 L-glutamate + 28 L-glutamine + 26 L-aspartate + 25 L-alanine + 26 L-asparagine + 20 L-arginine + 30 L-threonine + 7 L-cysteine + 3 L-tryptophan + 10 L-methionine + 52 L-leucine + 35 L-valine + 26 L-isoleucine + 26 L-lysine + 20 L-proline + 13 L-histidine + 18 L-phenylalanine + 15 L-tyrosine | cytoplasm | - | - | -
r_KLMA_30349_SP_degradation | 27 ATP + 27 H2O + KLMA 30349 sp -> 27 H+ + 27 ADP + 27 phosphate + 2 L-glycine + L-serine + L-aspartate + 2 L-asparagine + 3 L-arginine + L-tryptophan + L-methionine + 4 L-leucine + 3 L-valine + 3 L-isoleucine | cytoplasm | - | - | -
r_KLMA_30357_SP_degradation | 27 ATP + 27 H2O + KLMA 30357 sp -> 27 H+ + 27 ADP + 27 phosphate + 2 L-glutamate + L-glutamine + L-aspartate + 2 L-asparagine + L-arginine + 2 L-threonine + L-cysteine + L-methionine + 4 L-leucine + L-valine + L-isoleucine + 2 L-lysine + 2 L-tyrosine | cytoplasm | - | - | -
r_KLMA_30378_SP_degradation | 27 ATP + 27 H2O + KLMA 30378 sp -> 27 H+ + 27 ADP + 27 phosphate + L-glycine + L-serine + L-glutamate + 2 L-glutamine + L-alanine + 2 L-threonine + L-methionine + 5 L-leucine + 3 L-valine + L-isoleucine + 2 L-lysine + L-phenylalanine | cytoplasm | - | - | -
r_KLMA_30412_SP_degradation | 27 ATP + 27 H2O + KLMA 30412 sp -> 27 H+ + 27 ADP + 27 phosphate + 2 L-glycine + 2 L-serine + 2 L-aspartate + 2 L-alanine + 2 L-arginine + L-methionine + L-leucine + L-isoleucine + 3 L-lysine + 4 L-phenylalanine + L-tyrosine | cytoplasm | - | - | -
r_KLMA_30424_subunit_degradation | 747 ATP + 747 H2O + KLMA 30424 subunit -> 747 H+ + 747 ADP + 747 phosphate + 45 L-glycine + 43 L-serine + 34 L-glutamate + 21 L-glutamine + 27 L-aspartate + 47 L-alanine + 35 L-asparagine + 20 L-arginine + 29 L-threonine + 5 L-cysteine + 5 L-tryptophan + 6 L-methionine + 51 L-leucine + 40 L-valine + 31 L-isoleucine + 39 L-lysine + 29 L-proline + 10 L-histidine + 28 L-phenylalanine + 31 L-tyrosine | cytoplasm | - | - | -
r_KLMA_30430_SP_degradation | 27 ATP + 27 H2O + KLMA 30430 sp -> 27 H+ + 27 ADP + 27 phosphate + L-glycine + 3 L-serine + 2 L-glutamine + 3 L-aspartate + L-alanine + L-asparagine + L-arginine + L-threonine + L-methionine + 2 L-leucine + L-valine + L-isoleucine + L-lysine + L-phenylalanine + L-tyrosine | cytoplasm | - | - | -
r_KLMA_30456_SP_degradation | 27 ATP + 27 H2O + KLMA 30456 sp -> 27 H+ + 27 ADP + 27 phosphate + L-serine + L-glutamate + L-glutamine + 2 L-aspartate + L-asparagine + 4 L-threonine + L-tryptophan + L-methionine + L-leucine + 2 L-valine + 2 L-proline + 2 L-phenylalanine + 2 L-tyrosine | cytoplasm | - | - | -
r_KLMA_30505_SP_degradation | 27 ATP + 27 H2O + KLMA 30505 sp -> 27 H+ + 27 ADP + 27 phosphate + 2 L-serine + 2 L-alanine + L-asparagine + 2 L-arginine + 3 L-threonine + L-methionine + 2 L-leucine + L-valine + 4 L-lysine + 2 L-proline + L-tyrosine | cytoplasm | - | - | -
r_KLMA_30527_subunit_degradation | 916 ATP + 916 H2O + KLMA 30527 subunit -> 916 H+ + 916 ADP + 916 phosphate + 61 L-glycine + 58 L-serine + 44 L-glutamate + 22 L-glutamine + 34 L-aspartate + 63 L-alanine + 40 L-asparagine + 22 L-arginine + 38 L-threonine + 10 L-cysteine + 9 L-tryptophan + 13 L-methionine + 60 L-leucine + 53 L-valine + 48 L-isoleucine + 49 L-lysine + 34 L-proline + 11 L-histidine + 18 L-phenylalanine + 19 L-tyrosine | cytoplasm | - | - | -
r_KLMA_30530_subunit_degradation | 742 ATP + 742 H2O + KLMA 30530 subunit -> 742 H+ + 742 ADP + 742 phosphate + 40 L-glycine + 45 L-serine + 33 L-glutamate + 19 L-glutamine + 30 L-aspartate + 64 L-alanine + 27 L-asparagine + 26 L-arginine + 24 L-threonine + 6 L-cysteine + 5 L-tryptophan + 17 L-methionine + 51 L-leucine + 38 L-valine + 30 L-isoleucine + 34 L-lysine + 26 L-proline + 22 L-histidine + 18 L-phenylalanine + 17 L-tyrosine | cytoplasm | - | - | -
r_KLMA_30539_SP_degradation | 27 ATP + 27 H2O + KLMA 30539 sp -> 27 H+ + 27 ADP + 27 phosphate + L-glycine + L-serine + 2 L-glutamate + L-glutamine + L-alanine + 2 L-asparagine + L-arginine + L-threonine + L-methionine + L-leucine + L-valine + 3 L-lysine + 2 L-proline + 3 L-tyrosine | cytoplasm | - | - | -
r_KLMA_30545_SP_degradation | 27 ATP + 27 H2O + KLMA 30545 sp -> 27 H+ + 27 ADP + 27 phosphate + 2 L-serine + 4 L-glutamine + 2 L-alanine + 3 L-asparagine + 2 L-threonine + 2 L-methionine + 2 L-valine + 2 L-lysine + L-proline + L-tyrosine | cytoplasm | - | - | -
r_KLMA_30617_SP_degradation | 27 ATP + 27 H2O + KLMA 30617 sp -> 27 H+ + 27 ADP + 27 phosphate + L-glycine + 2 L-glutamate + L-aspartate + L-alanine + L-asparagine + L-arginine + L-cysteine + L-methionine + L-leucine + 5 L-valine + 2 L-lysine + 4 L-phenylalanine | cytoplasm | - | - | -
r_KLMA_30631_subunit_degradation | 521 ATP + 521 H2O + KLMA 30631 subunit -> 521 H+ + 521 ADP + 521 phosphate + 34 L-glycine + 25 L-serine + 31 L-glutamate + 14 L-glutamine + 17 L-aspartate + 37 L-alanine + 20 L-asparagine + 24 L-arginine + 25 L-threonine + 2 L-cysteine + 7 L-tryptophan + 8 L-methionine + 35 L-leucine + 27 L-valine + 15 L-isoleucine + 28 L-lysine + 15 L-proline + 5 L-histidine + 15 L-phenylalanine + 18 L-tyrosine | cytoplasm | - | - | -
r_KLMA_30640_subunit_degradation | 484 ATP + 484 H2O + KLMA 30640 subunit -> 484 H+ + 484 ADP + 484 phosphate + 37 L-glycine + 28 L-serine + 15 L-glutamate + 8 L-glutamine + 23 L-aspartate + 29 L-alanine + 18 L-asparagine + 13 L-arginine + 18 L-threonine + 7 L-cysteine + 7 L-tryptophan + 3 L-methionine + 35 L-leucine + 26 L-valine + 17 L-isoleucine + 28 L-lysine + 20 L-proline + 11 L-histidine + 13 L-phenylalanine + 18 L-tyrosine | cytoplasm | - | - | -
r_KLMA_30654_subunit_degradation | 865 ATP + 865 H2O + KLMA 30654 subunit -> 865 H+ + 865 ADP + 865 phosphate + 28 L-glycine + 62 L-serine + 37 L-glutamate + 41 L-glutamine + 34 L-aspartate + 47 L-alanine + 34 L-asparagine + 26 L-arginine + 38 L-threonine + 6 L-cysteine + 10 L-tryptophan + 15 L-methionine + 57 L-leucine + 37 L-valine + 31 L-isoleucine + 40 L-lysine + 30 L-proline + 17 L-histidine + 38 L-phenylalanine + 39 L-tyrosine | cytoplasm | - | - | -
r_KLMA_30672_subunit_degradation | 770 ATP + 770 H2O + KLMA 30672 subunit -> 770 H+ + 770 ADP + 770 phosphate + 51 L-glycine + 61 L-serine + 23 L-glutamate + 11 L-glutamine + 28 L-aspartate + 50 L-alanine + 25 L-asparagine + 22 L-arginine + 32 L-threonine + 7 L-cysteine + 12 L-tryptophan + 16 L-methionine + 50 L-leucine + 30 L-valine + 44 L-isoleucine + 32 L-lysine + 20 L-proline + 9 L-histidine + 46 L-phenylalanine + 25 L-tyrosine | cytoplasm | - | - | -
r_KLMA_30679_subunit_degradation | 378 ATP + 378 H2O + KLMA 30679 subunit -> 378 H+ + 378 ADP + 378 phosphate + 12 L-glycine + 18 L-serine + 21 L-glutamate + 12 L-glutamine + 24 L-aspartate + 19 L-alanine + 13 L-asparagine + 18 L-arginine + 13 L-threonine + 5 L-cysteine + L-tryptophan + 6 L-methionine + 33 L-leucine + 10 L-valine + 20 L-isoleucine + 22 L-lysine + 12 L-proline + 6 L-histidine + 13 L-phenylalanine + 14 L-tyrosine | cytoplasm | - | - | -
r_KLMA_30695_subunit_degradation | 673 ATP + 673 H2O + KLMA 30695 subunit -> 673 H+ + 673 ADP + 673 phosphate + 42 L-glycine + 37 L-serine + 36 L-glutamate + 9 L-glutamine + 38 L-aspartate + 36 L-alanine + 20 L-asparagine + 21 L-arginine + 21 L-threonine + 5 L-cysteine + 6 L-tryptophan + 12 L-methionine + 47 L-leucine + 34 L-valine + 36 L-isoleucine + 41 L-lysine + 26 L-proline + 10 L-histidine + 21 L-phenylalanine + 21 L-tyrosine | cytoplasm | - | - | -
r_KLMA_30722_subunit_degradation | 834 ATP + 834 H2O + KLMA 30722 subunit -> 834 H+ + 834 ADP + 834 phosphate + 42 L-glycine + 50 L-serine + 32 L-glutamate + 23 L-glutamine + 34 L-aspartate + 53 L-alanine + 25 L-asparagine + 30 L-arginine + 46 L-threonine + 5 L-cysteine + 8 L-tryptophan + 18 L-methionine + 63 L-leucine + 52 L-valine + 32 L-isoleucine + 46 L-lysine + 29 L-proline + 10 L-histidine + 19 L-phenylalanine + 26 L-tyrosine | cytoplasm | - | - | -
r_KLMA_40003_SP_degradation | 31 ATP + 31 H2O + KLMA 40003 sp -> 31 H+ + 31 ADP + 31 phosphate + 4 L-glycine + L-serine + L-glutamate + L-aspartate + 5 L-alanine + L-arginine + L-threonine + L-methionine + 5 L-leucine + L-valine + L-isoleucine + L-lysine + L-tyrosine | cytoplasm | - | - | -
r_KLMA_40009_SP_degradation | 27 ATP + 27 H2O + KLMA 40009 sp -> 27 H+ + 27 ADP + 27 phosphate + 5 L-glycine + L-serine + 2 L-glutamine + L-methionine + 2 L-leucine + 4 L-valine + L-isoleucine + L-proline + 3 L-phenylalanine + L-tyrosine | cytoplasm | - | - | -
r_KLMA_40019_SP_degradation | 27 ATP + 27 H2O + KLMA 40019 sp -> 27 H+ + 27 ADP + 27 phosphate + L-glycine + 6 L-serine + 2 L-glutamate + 3 L-aspartate + L-alanine + L-asparagine + 2 L-arginine + L-methionine + L-leucine + 2 L-valine + L-isoleucine | cytoplasm | - | - | -
r_KLMA_40047_subunit_degradation | 540 ATP + 540 H2O + KLMA 40047 subunit -> 540 H+ + 540 ADP + 540 phosphate + 33 L-glycine + 35 L-serine + 20 L-glutamate + 11 L-glutamine + 23 L-aspartate + 36 L-alanine + 24 L-asparagine + 14 L-arginine + 23 L-threonine + 12 L-cysteine + 4 L-tryptophan + 10 L-methionine + 36 L-leucine + 31 L-valine + 24 L-isoleucine + 33 L-lysine + 14 L-proline + 9 L-histidine + 13 L-phenylalanine + 12 L-tyrosine | cytoplasm | - | - | -
r_KLMA_40070_SP_degradation | 27 ATP + 27 H2O + KLMA 40070 sp -> 27 H+ + 27 ADP + 27 phosphate + L-glycine + 2 L-serine + L-glutamate + L-aspartate + 2 L-arginine + L-threonine + L-methionine + L-leucine + 2 L-valine + 3 L-isoleucine + 3 L-lysine + L-histidine + 2 L-phenylalanine | cytoplasm | - | - | -
r_KLMA_40083_subunit_degradation | 611 ATP + 611 H2O + KLMA 40083 subunit -> 611 H+ + 611 ADP + 611 phosphate + 30 L-glycine + 42 L-serine + 28 L-glutamate + 16 L-glutamine + 21 L-aspartate + 41 L-alanine + 21 L-asparagine + 21 L-arginine + 21 L-threonine + 6 L-cysteine + 6 L-tryptophan + 10 L-methionine + 45 L-leucine + 31 L-valine + 27 L-isoleucine + 29 L-lysine + 28 L-proline + 16 L-histidine + 17 L-phenylalanine + 15 L-tyrosine | cytoplasm | - | - | -
r_KLMA_40084_SP_degradation | 27 ATP + 27 H2O + KLMA 40084 sp -> 27 H+ + 27 ADP + 27 phosphate + L-glycine + L-serine + 2 L-glutamate + 2 L-glutamine + 4 L-alanine + L-asparagine + 2 L-methionine + 3 L-leucine + L-isoleucine + 3 L-proline + L-tyrosine | cytoplasm | - | - | -
r_KLMA_40087_SP_degradation | 27 ATP + 27 H2O + KLMA 40087 sp -> 27 H+ + 27 ADP + 27 phosphate + L-glycine + L-serine + 3 L-glutamate + 2 L-aspartate + L-alanine + 3 L-threonine + L-methionine + 2 L-leucine + L-valine + L-isoleucine + 2 L-lysine + 2 L-proline + L-tyrosine | cytoplasm | - | - | -
r_KLMA_40110_subunit_degradation | 652 ATP + 652 H2O + KLMA 40110 subunit -> 652 H+ + 652 ADP + 652 phosphate + 24 L-glycine + 37 L-serine + 31 L-glutamate + 25 L-glutamine + 27 L-aspartate + 48 L-alanine + 24 L-asparagine + 18 L-arginine + 28 L-threonine + 5 L-cysteine + 3 L-tryptophan + 12 L-methionine + 48 L-leucine + 37 L-valine + 23 L-isoleucine + 38 L-lysine + 25 L-proline + 11 L-histidine + 23 L-phenylalanine + 16 L-tyrosine | cytoplasm | - | - | -